AGORA2 Escherichia coli P0302308 1: ROS detoxification
Organism: Escherichia coli P0302308 1
3 reactions and 6 genes.

reaction | equation | compartment | EC | gene rule | PMID
SPODM: Superoxide Dismutase | 2 H+ + 2 superoxide => Hydrogen peroxide + O2 | cytosol | 1.15.1.1 | ECP03023081_RS24505 or ECP03023081_RS12675 or ECP03023081_RS12625 | -
THIORDXi: hydrogen peroxide reductase (thioredoxin) | Hydrogen peroxide + Reduced thioredoxin => 2 H2O + Oxidized thioredoxin | cytosol | 1.11.1.7 | ECP03023081_RS23805 | -
r0010: Hydrogen-Peroxide:Hydrogen-Peroxide Oxidoreductase Ec:1.11.1.6 | 2 Hydrogen peroxide => 2 H2O + O2 | cytosol | 1.11.1.6 | ECP03023081_RS24720 or ECP03023081_RS13070 | -